Cardiolipin Biosynthesis CL(20:4(5Z,8Z,11Z,14Z)/20:2(11Z,14Z)/18:0/22:5(7Z,10Z,13Z,16Z,19Z)) (SMP0713191)

Organism: Rattus norvegicus
Category: Metabolite Pathway / Metabolic

Summary
Cardiolipin (CL) is an important component of the inner mitochondrial membrane where it constitutes about 20% of the total lipid composition. It is essential for the optimal function of numerous enzymes that are involved in mitochondrial energy metabolism (Wikipedia). Cardiolipin biosynthesis occurs mainly in the mitochondria, but there also exists an alternative synthesis route for CDP-diacylglycerol that takes place in the endoplasmic reticulum. This second route may supplement this pathway. All membrane-localized enzymes are coloured dark green in the image. First, dihydroxyacetone phosphate (or glycerone phosphate) from glycolysis is used by the cytosolic enzyme glycerol-3-phosphate dehydrogenase [NAD(+)] to synthesize sn-glycerol 3-phosphate. Second, the mitochondrial outer membrane enzyme glycerol-3-phosphate acyltransferase esterifies an acyl-group to the sn-1 position of sn-glycerol 3-phosphate to form 1-acyl-sn-glycerol 3-phosphate (lysophosphatidic acid or LPA). Third, the enzyme 1-acyl-sn-glycerol-3-phosphate acyltransferase converts LPA into phosphatidic acid (PA or 1,2-diacyl-sn-glycerol 3-phosphate) by esterifying an acyl-group to the sn-2 position of the glycerol backbone. PA is then transferred to the inner mitochondrial membrane to continue cardiolipin synthesis. Fourth, magnesium-dependent phosphatidate cytidylyltransferase catalyzes the conversion of PA into CDP-diacylglycerol. Fifth, CDP-diacylglycerol--glycerol-3-phosphate 3-phosphatidyltransferase synthesizes phosphatidylglycerophosphate (PGP). Sixth, phosphatidylglycerophosphatase and protein-tyrosine phosphatase dephosphorylates PGP to form phosphatidylglycerol (PG). Last, cardiolipin synthase catalyzes the synthesis of cardiolipin by transferring a phosphatidyl group from a second CDP-diacylglycerol to PG. It requires a divalent metal cation cofactor.

References
PMID 15057822, PMID 22673903, PMID 15489334, PMID 15632090